Porphyrin and chlorophyll metabolism in Mycoplasma capricolum subsp. capricolum ATCC 27343
Subsystem of KBase model GCF_000012765.1, a genome-scale metabolic model of Mycoplasma capricolum subsp. capricolum ATCC 27343. It holds 17 reactions and 1 gene.
The model file names no subsystems; reactions are grouped by the subsystem or pathway that their identifiers have in BiGG, VMH, KEGG or MetaCyc, so a group may be only a fragment of its pathway.

- ATP + L-Glutamate + tRNA-Glu -> PPi + AMP + H+ + L-Glutamyl-tRNA-Glu in the cytosol. L-Glutamate:tRNA(Glu) ligase (AMP-forming) (EC 6.1.1.17, 6.1.1.24), encoded by gltX.
- 6 H2O + 2 Protoporphyrin -> 3 O2 + 2 ProtoporphyrinogenIX in the cytosol. Protoporphyrinogen-IX:oxygen oxidoreductase (EC 1.3.3.4), no gene assigned.
- ATP + H+ + Cobinamide -> Triphosphate + Adenosyl cobinamide in the cytosol. ATP:cobinamide Cobeta-adenosyltransferase (EC 2.5.1.17), no gene assigned.
- ATP + Adenosyl cobinamide -> ADP + H+ + Adenosyl cobinamide phosphate in the cytosol. Adenosyl cobinamide kinase (EC 2.7.1.156), no gene assigned.
- GTP + Adenosyl cobinamide phosphate -> PPi + H+ + Adenosylcobinamide-GDP in the cytosol. Adenosyl cobinamide phosphate guanyltransferase (EC 2.7.7.62), no gene assigned.
- alpha-Ribazole + Adenosylcobinamide-GDP -> H+ + GMP + Calomide in the cytosol. Adenosylcobalamin 5'-phosphate synthase (EC 2.7.8.26), no gene assigned.
- Nicotinate ribonucleotide + Dimethylbenzimidazole -> H+ + Niacin + alpha-Ribazole 5'-phosphate in the cytosol. Nicotinate-nucleotide:dimethylbenzimidazole phospho-D-ribosyltransferase (EC 2.4.2.21), no gene assigned.
- H2O + alpha-Ribazole 5'-phosphate -> Phosphate + alpha-Ribazole in the cytosol. alpha-ribazole 5-phosphate phosphatase (EC 3.1.3.73), no gene assigned.
- 2 5-Aminolevulinate -> 2 H2O + H+ + Porphobilinogen in the cytosol. 5-aminolevulinate hydro-lyase (adding 5-aminolevulinate and cyclizing; porphobilinogen-forming) (EC 4.2.1.24), no gene assigned.
- H2O + 4 Porphobilinogen -> 4 NH3 + Hydroxymethylbilane in the cytosol. porphobilinogen:(4-[2-carboxyethyl]-3-[carboxymethyl]pyrrol-2-yl)methyltransferase (hydrolysing) (EC 2.5.1.61, 4.3.1.8), no gene assigned.
- Hydroxymethylbilane -> H2O + UroporphyrinogenIII in the cytosol. Hydroxymethylbilane hydro-lyase(cyclizing) (EC 4.2.1.75), no gene assigned.
- 4 H+ + UroporphyrinogenIII -> 4 CO2 + CoproporphyrinogenIII in the cytosol. Uroporphyrinogen-III carboxy-lyase (EC 4.1.1.37), no gene assigned.
- 2 S-Adenosyl-L-methionine + UroporphyrinogenIII -> 2 S-Adenosyl-homocysteine + H+ + Precorrin 2 in the cytosol. S-Adenosyl-L-methionine:uroporphyrin-III C-methyltransferase (EC 2.1.1.107), no gene assigned.
- NAD + Precorrin 2 -> NADH + 2 H+ + Sirohydrochlorin in the cytosol. S-Adenosyl-L-methionine:uroporphyrin-III C-methyltransferase (EC 1.3.1.76), no gene assigned.
- Sirohydrochlorin + Fe2+ -> 2 H+ + Siroheme in the cytosol. S-Adenosyl-L-methionine:uroporphyrin-III C-methyltransferase (EC 4.99.1.4), no gene assigned.
- 2 H2O + 4 fe3 -> O2 + 4 H+ + 4 Fe2+ in the cytosol. Fe(II):oxygen oxidoreductase (EC 1.16.3.1), no gene assigned.
- Protoporphyrin + Fe2+ -> Heme + 2 H+ in the cytosol. protoheme ferro-lyase (protoporphyrin-forming) (EC 4.99.1.1), no gene assigned.